tl1_transposed_filled_constrained (YahyaFarooqi/AntiGEM): Cofactor and Prosthetic Group Biosynthesis
Organism: Bacillus subtilis subsp. subtilis str. 168
24 reactions and 24 genes.
The model file names no subsystems; reactions are grouped by the subsystem or pathway that their identifiers have in BiGG, VMH, KEGG or MetaCyc, so a group may be only a fragment of its pathway.

reaction | equation | compartment | EC | gene rule | PMID
ADCS: 4-amino-4-deoxychorismate synthase | Chorismate + L-Glutamine -> 4-amino-4-deoxychorismate + L-Glutamate | cytosol | 2.6.1.85 | pabB [BSU00740] and pabA [BSU00750] | -
ADCL: 4-aminobenzoate synthase | 4-amino-4-deoxychorismate -> 4-Aminobenzoate + H+ + Pyruvate | cytosol | 4.1.3.38 | pabC [BSU00760] | -
DXPS: 1-deoxy-D-xylulose 5-phosphate synthase | Glyceraldehyde 3-phosphate + H+ + Pyruvate -> CO2 + 1-deoxy-D-xylulose 5-phosphate | cytosol | 2.2.1.7 | dxs [BSU24270] | -
DXPRIi: 1-deoxy-D-xylulose reductoisomerase | 1-deoxy-D-xylulose 5-phosphate + H+ + Nicotinamide adenine dinucleotide phosphate - reduced -> 2-C-methyl-D-erythritol 4-phosphate + Nicotinamide adenine dinucleotide phosphate | cytosol | 1.1.1.267 | dxr [BSU16550] | -
MEPCT: 2-C-methyl-D-erythritol 4-phosphate cytidylyltransferase | 2-C-methyl-D-erythritol 4-phosphate + CTP + H+ -> 4-(cytidine 5'-diphospho)-2-C-methyl-D-erythritol + Diphosphate | cytosol | 2.7.7.60 | ispD [BSU00900] | -
CDPMEK: 4-(cytidine 5'-diphospho)-2-C-methyl-D-erythritol kinase | 4-(cytidine 5'-diphospho)-2-C-methyl-D-erythritol + ATP -> 2-phospho-4-(cytidine 5'-diphospho)-2-C-methyl-D-erythritol + ADP + H+ | cytosol | 2.7.1.148 | ispE [BSU00460] | -
MECDPS: 2-C-methyl-D-erythritol 2,4-cyclodiphosphate synthase | 2-phospho-4-(cytidine 5'-diphospho)-2-C-methyl-D-erythritol -> 2-C-methyl-D-erythritol 2,4-cyclodiphosphate + CMP | cytosol | 4.6.1.12 | ispF [BSU00910] | -
MECDPDH2: 2C-methyl-D-erythritol 2,4 cyclodiphosphate dehydratase | 2-C-methyl-D-erythritol 2,4-cyclodiphosphate + Nicotinamide adenine dinucleotide - reduced -> 1-hydroxy-2-methyl-2-(E)-butenyl 4-diphosphate + H2O + Nicotinamide adenine dinucleotide | cytosol | - | ispG [BSU25070] | -
DMPPS: 1-hydroxy-2-methyl-2-(E)-butenyl 4-diphosphate reductase (dmpp) | 1-hydroxy-2-methyl-2-(E)-butenyl 4-diphosphate + H+ + Nicotinamide adenine dinucleotide - reduced -> Dimethylallyl diphosphate + H2O + Nicotinamide adenine dinucleotide | cytosol | 1.17.1.2 | ispH [BSU25160] | -
DMATT: Dimethylallyltranstransferase | Dimethylallyl diphosphate + Isopentenyl diphosphate -> Geranyl diphosphate + Diphosphate | cytosol | 2.5.1.1 | ispA [BSU24280] | -
GRTT: Geranyltranstransferase | Geranyl diphosphate + Isopentenyl diphosphate -> Farnesyl diphosphate + Diphosphate | cytosol | 2.5.1.10 | ispA [BSU24280] | -
IPDPS: 1-hydroxy-2-methyl-2-(E)-butenyl 4-diphosphate reductase (ipdp) | 1-hydroxy-2-methyl-2-(E)-butenyl 4-diphosphate + H+ + Nicotinamide adenine dinucleotide - reduced -> H2O + Isopentenyl diphosphate + Nicotinamide adenine dinucleotide | cytosol | 1.17.1.2 | ispH [BSU25160] | -
DHFS: Dihydrofolate synthase | ATP + Dihydropteroate + L-Glutamate -> ADP + 7,8-Dihydrofolate + H+ + Phosphate | cytosol | 6.3.2.12, 6.3.2.17 | folC [BSU28080] | -
DHFR: Dihydrofolate reductase | 7,8-Dihydrofolate + H+ + Nicotinamide adenine dinucleotide phosphate - reduced -> Nicotinamide adenine dinucleotide phosphate + 5,6,7,8-Tetrahydrofolate | cytosol | 1.5.1.3 | dfrA [BSU21810] | -
ASPO6: L-aspartate oxidase | L-Aspartate + O2 -> Hydrogen peroxide + H+ + Iminoaspartate | cytosol | 1.4.3.16 | nadB [BSU27870] | -
QULNS: Quinolinate synthase | Dihydroxyacetone phosphate + Iminoaspartate -> 2 H2O + Phosphate + Quinolinate | cytosol | 2.5.1.72 | nadA [BSU27850] | -
NNDPR: Nicotinate-nucleotide diphosphorylase (carboxylating) | 2 H+ + 5-Phospho-alpha-D-ribose 1-diphosphate + Quinolinate -> CO2 + Nicotinate D-ribonucleotide + Diphosphate | cytosol | 2.4.2.19 | nadC [BSU27860] | -
GTPCI: GTP cyclohydrolase I | GTP + H2O -> 2-Amino-4-hydroxy-6-(erythro-1,2,3-trihydroxypropyl)dihydropteridine triphosphate + Formate + H+ | cytosol | 3.5.4.16 | folEA [BSU22780] | -
NADK: NAD kinase | ATP + Nicotinamide adenine dinucleotide -> ADP + H+ + Nicotinamide adenine dinucleotide phosphate | cytosol | 2.7.1.23 | ppnKA [BSU11610] | -
NADS1: NAD synthase (nh3) | ATP + Deamino-NAD+ + Ammonium -> AMP + H+ + Nicotinamide adenine dinucleotide + Diphosphate | cytosol | 6.3.5.1, 6.3.1.5 | nadE [BSU03130] | -
SUCBZS: O-succinylbenzoate-CoA synthase | 2-Succinyl-6-hydroxy-2,4-cyclohexadiene-1-carboxylate -> H2O + O-Succinylbenzoate | cytosol | 4.2.1.113 | menC [BSU30780] | -
SUCBZL: O-succinylbenzoate-CoA ligase | ATP + Coenzyme A + O-Succinylbenzoate -> AMP + Diphosphate + O-Succinylbenzoyl-CoA | cytosol | 6.2.1.26 | menE [BSU30790] | -
NPHS: Naphthoate synthase | O-Succinylbenzoyl-CoA -> Coenzyme A + 1,4-Dihydroxy-2-naphthoate | cytosol | 4.1.3.36 | menB [BSU30800] | -
ICHORS: Isochorismate synthase | Chorismate -> Isochorismate | cytosol | 5.4.4.2 | menF [BSU30830] or dhbC [BSU31990] | -

Genes: pabC, pabB, pabA, nadB, ispE, dfrA, folC, ispA, ispH, folEA, dxr, dxs, ispF, ppnKA, nadE, ispG, ispD, nadC, menB, nadA, menE, menC, menF, dhbC